# Histidine metabolism - Bifidobacterium bifidum PRL2010
KEGG pathway bbp00340
Organism: Bifidobacterium bifidum PRL2010 (Prokaryotes > Bacteria > Actinomycetota > Bifidobacterium)
Projected from a reference pathway through KEGG orthologs, so not all of it need apply to this organism.
Class: Metabolism > Amino acid metabolism

Histidine biosynthesis, PRPP => histidine (module M00026, partly present):
(1) 5-Phospho-alpha-D-ribose 1-diphosphate <=> 1-(5-Phospho-D-ribosyl)-ATP. 1-(5-Phospho-D-ribosyl)-ATP + Diphosphate <=> ATP + 5-Phospho-alpha-D-ribose 1-diphosphate (R01071, EC 2.4.2.17). Catalysed by ATP phosphoribosyltransferase: hisG (BBPR_0996).
(2) 1-(5-Phospho-D-ribosyl)-ATP => Phosphoribosyl-AMP. 1-(5-Phospho-D-ribosyl)-ATP + H2O <=> Phosphoribosyl-AMP + Diphosphate (R04035, EC 3.6.1.31). Catalysed by phosphoribosyl-ATP pyrophosphohydrolase: hisE (BBPR_0997).
(3) Phosphoribosyl-AMP => 5-(5-Phospho-D-ribosylaminoformimino)-1-(5-phosphoribosyl)-imidazole-4-carboxamide. Phosphoribosyl-AMP + H2O <=> 5-(5-Phospho-D-ribosylaminoformimino)-1-(5-phosphoribosyl)-imidazole-4-carboxamide (R04037, EC 3.5.4.19). Catalysed by phosphoribosyl-AMP cyclohydrolase: hisI (BBPR_1060).
(4) 5-(5-Phospho-D-ribosylaminoformimino)-1-(5-phosphoribosyl)-imidazole-4-carboxamide <=> N-(5'-Phospho-D-1'-ribulosylformimino)-5-amino-1-(5''-phospho-D-ribosyl)-4-imidazolecarboxamide (R04640, EC 5.3.1.16). Catalysed by phosphoribosyl isomerase A: hisA (BBPR_0529).
(5) N-(5'-Phospho-D-1'-ribulosylformimino)-5-amino-1-(5''-phospho-D-ribosyl)-4-imidazolecarboxamide => D-erythro-1-(Imidazol-4-yl)glycerol 3-phosphate. N-(5'-Phospho-D-1'-ribulosylformimino)-5-amino-1-(5''-phospho-D-ribosyl)-4-imidazolecarboxamide + L-Glutamine <=> D-erythro-1-(Imidazol-4-yl)glycerol 3-phosphate + 1-(5'-Phosphoribosyl)-5-amino-4-imidazolecarboxamide + L-Glutamate (R04558, EC 4.3.2.10). Catalysed by imidazole glycerol-phosphate synthase subunit HisF: hisF (BBPR_1061); imidazole glycerol-phosphate synthase subunit HisH: hisH (BBPR_0528).
(6) D-erythro-1-(Imidazol-4-yl)glycerol 3-phosphate => 3-(Imidazol-4-yl)-2-oxopropyl phosphate. D-erythro-1-(Imidazol-4-yl)glycerol 3-phosphate <=> 3-(Imidazol-4-yl)-2-oxopropyl phosphate + H2O (R03457, EC 4.2.1.19). Catalysed by imidazoleglycerol-phosphate dehydratase: hisB (BBPR_0526).
(7) 3-(Imidazol-4-yl)-2-oxopropyl phosphate <=> L-Histidinol phosphate. L-Histidinol phosphate + 2-Oxoglutarate <=> 3-(Imidazol-4-yl)-2-oxopropyl phosphate + L-Glutamate (R03243, EC 2.6.1.9). Catalysed by histidinol-phosphate aminotransferase: hisC (BBPR_0525).
(8) L-Histidinol phosphate => L-Histidinol. Reaction R03013. No gene is listed for this step.
(9) L-Histidinol => L-Histidinal. L-Histidinol + NAD+ <=> L-Histidinal + NADH + H+ (R03012, EC 1.1.1.23). Catalysed by histidinol dehydrogenase: hisD (BBPR_0524).
(10) L-Histidinal => L-Histidine. L-Histidinal + H2O + NAD+ <=> L-Histidine + NADH + H+ (R01163, EC 1.1.1.23). Catalysed by histidinol dehydrogenase: hisD.

Further reactions:
- L-Glutamate + L-Cysteine => gamma-L-Glutamyl-L-cysteine. ATP + L-Glutamate + L-Cysteine <=> ADP + Orthophosphate + gamma-L-Glutamyl-L-cysteine (R00894, EC 6.3.2.2). Catalysed by glutamate---cysteine ligase: gshA (BBPR_0459).
- Imidazole-4-acetaldehyde => Imidazole-4-acetate. Imidazole-4-acetaldehyde + NAD+ + H2O <=> Imidazole-4-acetate + NADH + H+ (R04065, EC 1.2.1.3). Catalysed by aldehyde dehydrogenase (NAD+): aldH (BBPR_1364).
